One subsystem of Lactobacillus plantarum strain RI-113 (Tjmoutinho/Lactobacillus), a genome-scale metabolic model of Lactiplantibacillus plantarum: 16 reactions and 23 genes.
The model file names no subsystems; reactions are grouped by the subsystem or pathway that their identifiers have in BiGG, VMH, KEGG or MetaCyc, so a group may be only a fragment of its pathway.

- NAD + beta-D-Glucose ⇌ NADH + H+ + Gluconolactone in the cytosol. beta-D-Glucose:NAD+ 1-oxoreductase (EC 1.1.1.118, 1.1.1.47), encoded by 1590_._384_._peg_._232 or 1590_._384_._peg_._232.
- NADP + beta-D-Glucose ⇌ NADPH + H+ + Gluconolactone in the cytosol. beta-D-Glucose:NADP+ 1-oxoreductase (EC 1.1.1.119, 1.1.1.47), encoded by 1590_._384_._peg_._232 or 1590_._384_._peg_._232.
- ATP + D-Ribose ⇌ ADP + H+ + ribose-5-phosphate in the cytosol. ATP:D-ribose 5-phosphotransferase (EC 2.7.1.15), encoded by 1590_._384_._peg_._2714 or 1590_._384_._peg_._683.
- ATP + ribose-5-phosphate ⇌ AMP + H+ + PRPP in the cytosol. ATP:D-ribose-5-phosphate diphosphotransferase (EC 2.7.6.1), encoded by 1590_._384_._peg_._2281 or 1590_._384_._peg_._757.
- Glyceraldehyde3-phosphate + Sedoheptulose7-phosphate ⇌ ribose-5-phosphate + D-Xylulose5-phosphate in the cytosol. Sedoheptulose-7-phosphate:D-glyceraldehyde-3-phosphate glycolaldehyde transferase (EC 2.2.1.1), encoded by 1590_._384_._peg_._1695 or 1590_._384_._peg_._2822 or 1590_._384_._peg_._3287 or 1590_._384_._peg_._4.
- Ribose 1-phosphate ⇌ ribose-5-phosphate in the cytosol. D-Ribose 1,5-phosphomutase (EC 5.4.2.2, 5.4.2.7), encoded by 1590_._384_._peg_._2635 or 1590_._384_._peg_._2662 or 1590_._384_._peg_._3198.
- D-Ribulose5-phosphate ⇌ D-Xylulose5-phosphate in the cytosol. D-Ribulose-5-phosphate 3-epimerase (EC 5.1.3.1), encoded by 1590_._384_._peg_._1235.
- Phosphate + D-Xylulose5-phosphate → H2O + Glyceraldehyde3-phosphate + Acetylphosphate in the cytosol. D-Xylulose 5-phosphate D-glyceraldehyde-3-phosphate-lyase (adding phosphate; acetyl-phosphate-forming) (EC 4.1.2.22, 4.1.2.9), encoded by 1590_._384_._peg_._2810 or 1590_._384_._peg_._418.
- 2-Keto-3-deoxy-6-phosphogluconate ⇌ Pyruvate + Glyceraldehyde3-phosphate in the cytosol. 2-dehydro-3-deoxy-D-gluconate-6-phosphate D-glyceraldehyde-3-phosphate-lyase (EC 4.1.2.-, 4.1.2.14), encoded by 1590_._384_._peg_._2028 and 1590_._384_._peg_._2028.
- Glyceraldehyde3-phosphate + Sedoheptulose7-phosphate ⇌ D-fructose-6-phosphate + D-Erythrose4-phosphate in the cytosol. sedoheptulose-7-phosphate:D-glyceraldehyde-3-phosphate glyceronetransferase (EC 2.2.1.2), encoded by 1590_._384_._peg_._2821.
- ATP + 2-keto-3-deoxygluconate ⇌ ADP + H+ + 2-Keto-3-deoxy-6-phosphogluconate in the cytosol. ATP:2-dehydro-3-deoxy-D-gluconate 6-phosphotransferase (EC 2.7.1.178, 2.7.1.45), encoded by 1590_._384_._peg_._2595.
- ADP + H+ + deoxyribose-5-phosphate ⇌ ATP + Thyminose in the cytosol. Deoxyribokinase (EC 2.7.1.15), encoded by 1590_._384_._peg_._2714 or 1590_._384_._peg_._683.
- ATP + GLCN ⇌ ADP + H+ + 6-Phospho-D-gluconate in the cytosol. ATP:D-Gluconate 6-phosphotransferase (EC 2.7.1.12), encoded by 1590_._384_._peg_._1524 or 1590_._384_._peg_._1524.
- NADP + 6-Phospho-D-gluconate → NADPH + CO2 + D-Ribulose5-phosphate in the cytosol. 6-Phospho-D-gluconate:NADP+ 2-oxidoreductase (decarboxylating) (EC 1.1.1.351, 1.1.1.44), encoded by 1590_._384_._peg_._1309 or 1590_._384_._peg_._1523.
- NADP + beta-D-Glucose 6-phosphate ⇌ NADPH + H+ + 6-phospho-D-glucono-1-5-lactone in the cytosol. beta-D-Glucose-6-phosphate:NADP+ 1-oxoreductase (EC 1.1.1.49), encoded by 1590_._384_._peg_._400.
- H2O + 6-phospho-D-glucono-1-5-lactone → H+ + 6-Phospho-D-gluconate in the cytosol. 6-Phospho-D-glucono-1,5-lactone lactonohydrolase (EC 3.1.1.31), encoded by 1590_._384_._peg_._714.

Genes: 1590_._384_._peg_._232, 1590_._384_._peg_._2028, 1590_._384_._peg_._2714, 1590_._384_._peg_._683, 1590_._384_._peg_._2595, 1590_._384_._peg_._1235, 1590_._384_._peg_._714, 1590_._384_._peg_._2821, 1590_._384_._peg_._2281, 1590_._384_._peg_._757, 1590_._384_._peg_._1309, 1590_._384_._peg_._1523, 1590_._384_._peg_._2810, 1590_._384_._peg_._418, 1590_._384_._peg_._1695, 1590_._384_._peg_._2822, 1590_._384_._peg_._3287, 1590_._384_._peg_._4, 1590_._384_._peg_._1524, 1590_._384_._peg_._400, 1590_._384_._peg_._2635, 1590_._384_._peg_._2662, 1590_._384_._peg_._3198

Subsystem: Pentose phosphate pathway